Tyrosine metabolism in Escherichia coli TA280
Subsystem of AGORA2 Escherichia coli TA280, a genome-scale metabolic model of Escherichia coli TA280, version 2.01. It holds 13 reactions and 16 genes.

1. 3-Hydroxyphenylacetate,NADH:oxygen oxidoreductase (3-hydroxylating), EC 1.14.13.3
   3-Hydroxyphenylacetate + H+ + NADH + O2 -> (3,4-dihydroxyphenyl)acetate + H2O + NAD+  (cytosol)
   Genes: ECNG_RS01155

2. 4 carboxy 2 hydroxymuconate 6 semialdehyde dehydrogenase, EC 1.1.1.312
   5-Carboxymethyl-2-hydroxymuconate semialdehyde + H2O + NAD+ -> 5-Carboxymethyl-2-hydroxymuconate + 2 H+ + NADH  (cytosol)
   Genes: ECNG_RS01195

3. 5 carboxymethyl 2 hydroxymuconate delta isomerase, EC 5.3.3.10
   5-Carboxymethyl-2-hydroxymuconate <-> 5-Carboxy-2-oxohept-3-enedioate  (cytosol)
   Genes: ECNG_RS01185

4. 5 carboxy 2 oxohept 3 enedioate decarboxylation, EC 4.1.1.68
   5-Carboxy-2-oxohept-3-enedioate + H+ -> 2-Hydroxyhepta-2-4-dienedioate + CO2  (cytosol)
   Genes: ECNG_RS01200

5. 2-hydroxyhepta-2,4-diene-1,7-dioate isomerase, EC 4.1.1.68
   2-Hydroxyhepta-2-4-dienedioate <-> 2-Oxohept-3-ene-1,7-dioate  (cytosol)
   Genes: ECNG_RS01200

6. 2-oxo-hept-3-ene-1,7-dioate hydratase, EC 4.2.1.-
   2-Oxohept-3-ene-1,7-dioate + H2O -> 2,4-Dihydroxyhept-2-enedioate  (cytosol)
   Genes: ECNG_RS01180

7. 2,4-dihydroxyhept-2-ene-1,7-dioic acid aldolase, EC 4.1.2.52
   2,4-Dihydroxyhept-2-enedioate -> Pyruvate + Succinic semialdehyde  (cytosol)
   Genes: ECNG_RS01175

8. 4-hydroxyphenylacetate,nadh[c]:oxygen oxidoreductase (3-hydroxylating), EC 1.14.13.3
   4-hydroxyphenylacetate + H+ + NADH + O2 -> (3,4-dihydroxyphenyl)acetate + H2O + NAD+  (cytosol)
   Genes: ECNG_RS01155

9. Arogenate dehydrogenase (NAD+), EC 1.3.1.43
   L-Arogenate + NAD+ <-> CO2 + NADH + L-tyrosine  (cytosol)
   Genes: 656444.3.3603_10_23.peg

10. 2-iminoacetate synthase
   S-Adenosyl-L-methionine + NADPH + L-tyrosine <-> 5-Deoxyadenosine + H+ + Iminoglycine + L-methionine + NADP+ + p-Cresol  (cytosol)
   Genes: 656444.3.5375.peg

11. Tyrosine Transaminase, EC 2.6.1.1, 2.6.1.5, 2.6.1.57, 2.6.1.9
   2-Oxoglutarate + L-tyrosine <-> 3-(4-hydroxyphenyl)pyruvate + L-glutamate  (cytosol)
   Genes: 656444.3.1549_21.peg or 656444.3.1550_21.peg or 656444.3.2220_21.peg or 656444.3.232_21.peg or 656444.3.2991_20.peg or 656444.3.3782_21.peg or 656444.3.5508_16.peg

12. prephenate dehydrogenase, EC 1.3.1.12
   NAD+ + Prephenate -> 3-(4-hydroxyphenyl)pyruvate + CO2 + NADH  (cytosol)
   Genes: 656444.3.3603_10_23.peg

13. PrephenateNADP+ oxidoreductase(decarboxylating), EC 1.3.1.13
   NADP+ + Prephenate -> 3-(4-hydroxyphenyl)pyruvate + CO2 + NADPH  (cytosol)
   Genes: ECNG_RS16860

Genes: 656444.3.5375.peg, ECNG_RS01155, ECNG_RS01195, ECNG_RS01200, ECNG_RS01185, ECNG_RS01175, 656444.3.3603_10_23.peg, ECNG_RS01180, ECNG_RS16860, 656444.3.1549_21.peg, 656444.3.1550_21.peg, 656444.3.2220_21.peg, 656444.3.232_21.peg, 656444.3.2991_20.peg, 656444.3.3782_21.peg, 656444.3.5508_16.peg